Pathway: Sulfur relay system - Pseudomonas sp. JY-Q
KEGG pathway psjy04122
Organism: Pseudomonas sp. JY-Q (Prokaryotes > Bacteria > other Gammaproteobacteria > Pseudomonas)
Projected from a reference pathway through KEGG orthologs, so not all of it need apply to this organism.
Class: Genetic Information Processing > Folding, sorting and degradation

Ubiquitin and ubiquitin-like proteins (Ubls) are signalling messengers that control many cellular functions, such as cell proliferation, apoptosis, and DNA repair. It is suggested that Ub-protein modification evolved from prokaryotic sulfurtransfer systems. Molybdenum cofactor (Moco) and thiamin are sulfur-containing cofactors whose biosynthesis includes a key sulfur transfer step that uses unique sulfur carrier proteins, MoaD and ThiS. Ubiquitin, MoaD, and ThiS are all structurally related proteins whose C-termini are activated through adenylation by homologous E1-like enzymes. s2T biosynthesis may share similar chemistry with Moco and thiamin synthesis. In Saccharomyces cerevisiae, Urm1 and Uba4 function as part of a ubl protein conjugation system, though they have sequence homology to bacterial sulfur-transfer enzymes and the ability to function in sulfur transfer.

## Interactions and regulation (reference wiring, genes placed by orthology)
  Key: -> activation, -| inhibition, => induced expression, =| repressed expression, --- binding, -+- dissociation, ..> indirect effect, -/- lost interaction, ... state change.
  AA098_23235 [iscS]/AA098_10955 [iscS] -> AA098_01400 [TST]/AA098_02445 [TST]
  AA098_23235 [iscS]/AA098_10955 [iscS] -> AA098_09035 [tusA]/AA098_20935 [tusA]
  AA098_09035 [tusA]/AA098_20935 [tusA] -> AA098_18150 [tusD]
  AA098_18150 [tusD] -> AA098_18155 [tusC]; AA098_18165 [tusE]
  AA098_18165 [tusE] -> mnmA (binding/association)
  AA098_05050 [moaD] --- AA098_23765 [moeB]/AA098_21245 [moeZR]
  AA098_05050 [moaD] -> AA098_05055 [MOCS2B]
  AA098_23235 [iscS]/AA098_10955 [iscS] -> AA098_23765 [moeB]/AA098_21245 [moeZR]
  AA098_18160 [tusB] -> AA098_18155 [tusC]
  AA098_23235 [iscS]/AA098_10955 [iscS] -> AA098_01745 [thiI]

## Genes
  AA098_23235: cysteine desulfurase [K04487; EC 2.8.1.7]
  AA098_10955: class V aminotransferase [K04487; EC 2.8.1.7]
  AA098_01400: 3-mercaptopyruvate sulfurtransferase [K01011; EC 2.8.1.1, 2.8.1.2]
  AA098_02445: thiosulfate sulfurtransferase [K01011; EC 2.8.1.1, 2.8.1.2]
  AA098_09035: sulfurtransferase [K04085; EC 2.8.1.-]
  AA098_20935: response regulator SirA [K04085; EC 2.8.1.-]
  AA098_18160: sulfur relay protein DsrH [K07237]
  AA098_18155: sulfur relay protein TusC [K07236]
  AA098_18150: sulfurtransferase [K07235; EC 2.8.1.-]
  [EC:2.8.1.-]
  AA098_18165: sulfurtransferase TusE [K11179; EC 2.8.1.-]
  mnmA (AA098_18255): tRNA 2-thiouridylase [K00566; EC 2.8.1.13]
  AA098_05055: molybdenum cofactor biosynthesis protein MoaE [K03635; EC 2.8.1.12]
  AA098_20785: molybdenum cofactor biosynthesis protein
  AA098_21360: radical SAM protein [K03639; EC 4.1.99.22]
  AA098_08330: radical SAM protein [K03639; EC 4.1.99.22]
  AA098_05050: molybdenum cofactor biosynthesis protein MoaD [K03636]
  AA098_23765: molybdopterin-synthase adenylyltransferase [K21029; EC 2.7.7.80]
  AA098_21245: thiamine biosynthesis protein ThiF [K21147; EC 2.7.7.80, 2.7.7.-, 2.8.1.11, 2.8.1.-]
  moaC (AA098_05045): molybdenum cofactor biosynthesis protein MoaC [K03637; EC 4.6.1.17]
  AA098_20795: molybdopterin biosynthesis protein
  AA098_09065: molybdopterin biosynthesis protein
  AA098_01745: tRNA s(4)U8 sulfurtransferase [K03151; EC 2.8.1.4]
  AA098_01455: thiamine biosynthesis protein ThiS [K03154]
